Peptidoglycan biosynthesis in Lactobacillus iners
Subsystem of Lactobacillus iners UPII 60-B (Tjmoutinho/Lactobacillus), a genome-scale metabolic model of Lactobacillus iners. It holds 7 reactions and 5 genes.
The model file names no subsystems; reactions are grouped by the subsystem or pathway that their identifiers have in BiGG, VMH, KEGG or MetaCyc, so a group may be only a fragment of its pathway.

reaction | equation | compartment | EC | gene rule | PMID
UDP-N-acetylmuramoyl-L-alanyl-D-glutamate:L-lysine gamma-ligase (ADP-forming) | ATP + L-Lysine + UDP-N-acetylmuramoyl-L-alanyl-D-glutamate <-> ADP + Phosphate + H+ + UDP-N-acetylmuramoyl-L-alanyl-D-glutamyl-L-lysine | cytosol | 6.3.2.7 | 928328_._3_._peg_._170 | -
Undecaprenyl-diphosphate phosphohydrolase | H2O + Bactoprenyl diphosphate -> Phosphate + 2 H+ + Undecaprenylphosphate | cytosol | 3.6.1.27 | 928328_._3_._peg_._598 | -
UDPMurAc(oyl-L-Ala-D-gamma-Glu-L-Lys-D-Ala-D-Ala):undecaprenyl-phosphate phospho-N-acetylmuramoyl-pentapeptide-transferase | Undecaprenylphosphate + UDPMurAc(oyl-L-Ala-D-gamma-Glu-L-Lys-D-Ala-D-Ala) <-> UMP + MurAc(oyl-L-Ala-D-gamma-Glu-L-Lys-D-Ala-D-Ala)-diphospho- undecaprenol | cytosol | 2.7.8.13 | 928328_._3_._peg_._501 | -
UDP-N-acetylmuramoyl-L-alanyl-gamma-D-glutamyl-meso-2,6-diaminopimeloyl-D-alanyl-D-alanine:undecaprenyl-phosphate phospho-N-acetylmuramoyl-pentapeptide-transferase | Undecaprenylphosphate + UDP-N-acetylmuramoyl-L-alanyl-D-glutamyl-6-carboxy-L-lysyl-D-alanyl- D-alanine <-> UMP + Undecaprenyl-diphospho-N-acetylmuramoyl-L-alanyl-D-glutamyl-meso-2-6-diaminopimeloyl-D-alanyl-D-alanine | cytosol | 2.7.8.13 | 928328_._3_._peg_._501 | -
UDP-N-acetyl-D-glucosamine:undecaprenyl-diphospho-N-acetylmuramoyl-L-alanyl-gamma-D-glutamyl-meso-2,6-diaminopimeloyl-D-alanyl-D-alanine 4-beta-N-acetylglucosaminlytransferase | UDP-N-acetylglucosamine + Undecaprenyl-diphospho-N-acetylmuramoyl-L-alanyl-D-glutamyl-meso-2-6-diaminopimeloyl-D-alanyl-D-alanine <-> UDP + Undecaprenyl-diphospho-N-acetylmuramoyl--N-acetylglucosamine-L-ala-D-glu-meso-2-6-diaminopimeloyl-D-ala-D-ala | cytosol | 2.4.1.227 | 928328_._3_._peg_._499 | -
UDP-N-acetyl-D-glucosamine:N-acetyl-alpha-D-muramyl(oyl-L-Ala-gamma-D-Glu-L-Lys-D-Ala-D-Ala)-diphosphoundecaprenol 4-beta-N-acetylglucosaminlytransferase | UDP-N-acetylglucosamine + MurAc(oyl-L-Ala-D-gamma-Glu-L-Lys-D-Ala-D-Ala)-diphospho- undecaprenol <-> UDP + Undecaprenyl-diphospho-N-acetylmuramoyl-(N-acetylglucosamine)-L-alanyl-gamma-D-glutamyl-L-lysyl-D-alanyl-D-alanine | cytosol | 2.4.1.227 | 928328_._3_._peg_._499 | -
Undecaprenyl-diphospho-N-acetylmuramoyl-(N-acetylglucosamine)-L-alanyl-gamma-D-glutamyl-L-lysyl-D-alanyl-D-alanine:ammonia ligase (ADP-forming) | ATP + NH3 + Undecaprenyl-diphospho-N-acetylmuramoyl-(N-acetylglucosamine)-L-alanyl-gamma-D-glutamyl-L-lysyl-D-alanyl-D-alanine -> ADP + Phosphate + H+ + Undecaprenyl-diphospho-N-acetylmuramoyl-(N-acetylglucosamine)-L-alanyl-D-isoglutaminyl-L-lysyl-D-alanyl-D-alanine | cytosol | 6.3.5.- | 928328_._3_._peg_._164 | -